EMBL GEMs Mesorhizobium ciceri ca181: Fructose and mannose metabolism
Organism: Mesorhizobium ciceri ca181
3 reactions and 6 genes.
The model file names no subsystems; reactions are grouped by the subsystem or pathway that their identifiers have in BiGG, VMH, KEGG or MetaCyc, so a group may be only a fragment of its pathway.

1. D Fructose 1 phosphate D glyceraldehyde 3 phosphate lyase (FBA2), EC 4.1.2.13
   D-Fructose 1-phosphate <-> Dihydroxyacetone phosphate + D-Glyceraldehyde  (cytosol)
   Genes: WP_029350345.1 or WP_029355885.1

2. Mannose 1 phosphate guanylyltransferase (MAN1PT), EC 2.7.7.13
   GTP + H+ + D-Mannose 1-phosphate -> GDP-D-mannose + Diphosphate  (cytosol)
   Genes: WP_029352700.1 or WP_084831270.1

3. D sorbitol dehydrogenase  D fructose producing (SBTD_D2), EC 1.1.1.15
   NAD+ + D-Sorbitol -> D-Fructose + H+ + NADH  (cytosol)
   Genes: WP_029347598.1 or WP_029352650.1

Genes: WP_029350345.1, WP_029355885.1, WP_029352700.1, WP_084831270.1, WP_029347598.1, WP_029352650.1